A KEGG organism pathway
Organism: Streptomyces sp. JL1001 (Prokaryotes > Bacteria > Actinomycetota > Streptomyces)
The steps and any description are KEGG's general ones. This genome's genes are matched to them by orthology.
Only part of this genome's gene assignments is listed here.

Reactions
- Homogentisate => 4-Maleylacetoacetate. Homogentisate + Oxygen <=> 4-Maleylacetoacetate (R02519, EC 1.13.11.5). Catalysed by homogentisate 1,2-dioxygenase: hmgA (R1Y80_06190).
- 4-Fumarylacetoacetate => Acetoacetate + Fumarate. Acetoacetate + Fumarate <=> 4-Fumarylacetoacetate + H2O (R01364, EC 3.7.1.2). Catalysed by fumarylacetoacetase: fahA (R1Y80_22135).

This pathway is Tyrosine metabolism - Streptomyces sp. JL1001.
KEGG pathway stpj00350
Class: Metabolism > Amino acid metabolism
